Phenylalanine metabolism in Haemophilus influenzae 2019
Subsystem of 1232659.5 (emmamglass/PATHGENN), a genome-scale metabolic model of Haemophilus influenzae 2019. It holds 6 reactions and 9 genes.
The model file names no subsystems; reactions are grouped by the subsystem or pathway that their identifiers have in BiGG, VMH, KEGG or MetaCyc, so a group may be only a fragment of its pathway.
Gene identifiers with a prefix, such as lagg:B0E33_10030, appear to be sequence matches in KEGG and can belong to other species.

1. 2-phenylacetamide amidohydrolase, EC 3.5.1.4
   2-Phenylacetamide + H2O + H+ <-> PACT + NH3  (cytosol)
   Genes: lagg:B0E33_10030

2. Phenylacetate-Coa Ligase, EC 6.2.1.30
   ATP + CoA + PACT -> PPi + AMP + 2 H+ + Phenylacetyl-CoA  (cytosol)
   Genes: dov:DSCO28_35770 or dba:Dbac_1405

3. phenylacetyl-CoA:quinone oxidoreductase, EC 1.17.5.1
   2 Chinone + Phenylacetyl-CoA + H2O <-> Phenylglyoxylyl-CoA + 2 Quinol  (cytosol)
   Genes: azo:azo1947 or shd:SUTH_01621

4. phenylglyoxylyl-CoA hydrolase, EC 3.1.2.25
   H2O + Phenylglyoxylyl-CoA -> Benzoylformate + CoA + H+  (cytosol)
   Genes: azo:azo1947 or shd:SUTH_01621

5. Phenylalanine Transaminase, EC 2.6.1.1, 2.6.1.5, 2.6.1.57
   L-Glutamate + Phenylpyruvate <-> 2-Oxoglutarate + L-Phenylalanine  (cytosol)
   Genes: hit:NTHI1334 or hif:HIBPF_18590 or hik:HifGL_001288

6. 2,3-Dehydroadipyl-Coa Hydratase, EC 4.2.1.17
   (3S)-3-Hydroxyadipyl-CoA <-> 5-Carboxy-2-pentenoyl-CoA + H2O  (cytosol)
   Genes: dex:HWD60_13890

Genes: lagg:B0E33_10030, azo:azo1947, shd:SUTH_01621, hit:NTHI1334, hif:HIBPF_18590, hik:HifGL_001288, dov:DSCO28_35770, dba:Dbac_1405, dex:HWD60_13890